Cysteine Biosynthesis (SMP0398065)

Organism: Escherichia coli ED1a
Category: Metabolite Pathway / Metabolic

Summary:
The pathway of cysteine biosynthesis is a two-step conversion starting from L-serine and yielding L-cysteine. L-serine biosynthesis is shown for context. L-cysteine can also be synthesized from sulfate derivatives. The process through L-serine involves a serine acetyltransferase that produces a O-acetylserine which reacts together with hydrogen sulfide through a cysteine synthase complex in order to produce L-cysteine and acetic acid. Hydrogen sulfide is produced from a sulfate. Sulfate reacts with sulfate adenylyltransferase to produce adenosine phosphosulfate. This compound in turn is phosphorylated through a adenylyl-sulfate kinase into a phosphoadenosine phosphosulfate which in turn reacts with a phosphoadenosine phosphosulfate reductase to produce a sulfite. The sulfite reacts with a sulfite reductase to produce the hydrogen sulfide. This pathway shows the second step of cysteine biosynthesis (at genetic level). Both cysteine synthase isozymes undergo the positive control by the cysteine-responsive transcription factor CysB. Only cysteine synthase A (CysK) forms a complex with serine acetyltransferase and it is the only cysteine synthase that is required for cell viability with cysteine-free medium. Cysteine synthases may also work as the sulfur scavenging systemfor sulfur starvation by taking sulfur off of L-cysteine.

References:
PMID 3017965, PMID 9278503, PMID 16738553, PMID 3518706, PMID 8706854, PMID 8905232, PMID 2997734, PMID 7610040, PMID 3309158, PMID 2108679, PMID 8041620, PMID 2188958, PMID 9205837, PMID 3062311, PMID 3290198, PMID 2550423, PMID 2670946, PMID 1316900